AGORA2 Enterococcus faecalis UAA769: Reactions with no subsystem
Organism: Enterococcus faecalis UAA769
11 reactions and 10 genes.

1. ATP synthase (four protons for one ATP), EC 3.6.3.14
   ADP [cytosol] + 4 H+ [extracellular space] + phosphate [cytosol] => ATP [cytosol] + H2O [cytosol] + 3 H+ [cytosol]
   Genes: unknown gene and SC7_RS14695 and unknown gene and SC7_RS14700 and unknown gene and SC7_RS14685 and SC7_RS14690 and unknown gene and SC7_RS14705

2. cytochrome oxidase bd (ubiquinol-8: 2 protons), EC 1.10.3.14
   2 H+ [cytosol] + 0.5 O2 [cytosol] + Ubiquinol-8 [cytosol] => H2O [cytosol] + 2 H+ [extracellular space] + Ubiquinone-8 [cytosol]
   Genes: 1157369.3.2133_19.peg or 1157369.3.2134.peg

3. frdo, EC 1.18.1.2
   Reduced ferredoxin + NADP+ => Oxidized ferredoxin + H+ + NADPH  (cytosol)

4. hydrogenase (ubiquinone-8: 2 protons), EC 1.12.99.6
   Hydrogen [cytosol] + 2 H+ [cytosol] + Ubiquinone-8 [cytosol] => 2 H+ [extracellular space] + Ubiquinol-8 [cytosol]
   Genes: unknown genes and SC7_RS12860 and unknown gene

5. NADH dehydrogenase (ubiquinone-8 ), EC 1.6.5.3
   H+ + NADH + Ubiquinone-8 => NAD+ + Ubiquinol-8  (cytosol)
   Genes: SC7_RS12830 or SC7_RS04155

6. cytochrome oxidase bd (menaquinol-8: 2 protons), EC 1.10.3.12
   2 H+ [cytosol] + Menaquinol 8 [cytosol] + 0.5 O2 [cytosol] => H2O [cytosol] + 2 H+ [extracellular space] + Menaquinone 8 [cytosol]
   Genes: 1157369.3.2133_19.peg or 1157369.3.2134.peg

7. NADH dehydrogenase (menaquinone-8 & 0 protons), EC 1.6.5.3
   H+ + Menaquinone 8 + NADH => Menaquinol 8 + NAD+  (cytosol)
   Genes: SC7_RS12830 or SC7_RS04155

8. Trimethylamine N-oxide reductase (menaquinol 8), EC 1.6.6.9
   H+ + Menaquinol 8 + Trimethylamine N-oxide => H2O + Menaquinone 8 + trimethylamine  (cytosol)

9. bio1
   0.0079397 10-Formyltetrahydrofolate + 0.0079397 2-Demethylmenaquinone 8 + 0.0079397 5-Methyltetrahydrofolate + 0.0079397 acyl carrier protein + 0.0018061 Peptidoglycan polymer (n subunits) + 0.0079397 Adenosylcobalamin + 0.0018061 Anteisoheptadecanoyllipoteichoic acid (n=24), linked, unsubstituted + 0.0018061 Anteisoheptadecanoyllipoteichoic acid (n=24), linked, N-acetyl-D-glucosamine + 0.0018061 Anteisoheptadecanoyllipoteichoic acid (n=24), linked, D-alanine substituted + 0.0018061 Anteisoheptadecanoyllipoteichoic acid (n=24), linked, glucose substituted + 0.26756 L-alanine + 0.0079397 S-Adenosyl-L-methionine + 0.1934 L-arginine + 0.14833 L-asparagine + 0.14833 L-aspartate + 41.2914 ATP + 0.0079397 calcium(2+) + 0.0079397 Chloride + 0.0085871 cardiolipin (tetraoctadecanoyl, n-C18:0) + 0.0085871 cardiolipin (14-methyl-hexadecanoyl, anteiso-C17) + 0.0085871 cardiolipin (15-methyl-hexadecanoyl, iso-C17) + 0.0079397 CoA + 0.0079397 Co2+ + 0.026124 CTP + 0.0079397 Cu2+ + 0.056954 L-cysteine + 0.016744 dATP + 0.010133 dCTP + 0.010133 dGTP + DNA replication + 0.016744 dTTP + 0.0079397 FAD + 0.0079397 Fe2+ + 0.0079397 Fe3+ + 0.261 L-glutamine + 0.261 L-glutamate + 0.40933 Glycine + 0.0018061 glycerol teichoic acid (n=45), linked, unsubstituted + 0.0018061 glycerol teichoic acid (n=45), linked, D-ala substituted + 0.0018061 glycerol teichoic acid (n=45), linked, glucose substituted + 0.0079397 Reduced glutathione + 0.042403 GTP + 41.257 H+ + 0.081948 L-histidine + 0.0018061 Isoheptadecanoyllipoteichoic acid (n=24), linked, unsubstituted + 0.0018061 Isoheptadecanoyllipoteichoic acid (n=24), linked, N-acetyl-D-glucosamine + 0.0018061 Isoheptadecanoyllipoteichoic acid (n=24), linked, D-alanine substituted + 0.0018061 Isoheptadecanoyllipoteichoic acid (n=24), linked, glucose substituted + 0.27043 L-isoleucine + 0.0079397 potassium + 0.34746 L-leucine + 0.3237 L-lysine + 0.1135 L-methionine + 0.0079397 magnesium + 0.0079397 Mn2+ + 0.0079397 Menaquinone 8 + 0.0079397 NAD+ + 0.0079397 NADP+ + 0.0085871 phosphatidylethanolamine (dioctadecanoyl, n-C18:0) + 0.0085871 Phosphatidylethanolamine (14-methyl-hexadecanoyl, anteiso-C17) + 0.0085871 Phosphatidylethanolamine (15-methyl-hexadecanoyl, iso-C17) + 0.0085871 Phosphatidylglycerol (dioctadecanoyl, n-C18:0) + 0.0085871 Phosphatidylglycerol (14-methyl-hexadecanoyl, anteiso-C17) + 0.0085871 Phosphatidylglycerol (15-methyl-hexadecanoyl, iso-C17) + 0.17619 L-phenylalanine + 0.0079397 Protoheme + 0.16103 L-proline + Protein biosynthesis + 0.0079397 Putrescine + 0.0079397 Pyridoxal 5-phosphate + 0.0079397 Ubiquinone-8 + 0.0079397 Riboflavin + RNA transcription + 0.21675 L-serine + 0.0079397 Siroheme + 0.0079397 sulfate + 0.0079397 Spermidine + 0.0018061 Stearoyllipoteichoic acid (n=24), linked, unsubstituted + 0.0018061 Stearoyllipoteichoic acid (n=24), linked, N-acetyl-D-glucosamine + 0.0018061 Stearoyllipoteichoic acid (n=24), linked, D-alanine substituted + 0.0018061 Stearoyllipoteichoic acid (n=24), linked, glucose substituted + 0.0018061 minor teichoic acid (acetylgalactosamine glucose phosphate, n=30) + 0.0079397 5,6,7,8-Tetrahydrofolate + 0.0079397 Thiamine diphosphate + 0.18684 L-threonine + 0.054496 L-tryptophan + 0.11104 L-tyrosine + 0.0018061 Undecaprenyl diphosphate + 0.028225 UTP + 0.30772 L-valine + 0.0079397 Zinc => 0.0072242 Peptidoglycan polymer (n-1 subunits) + 41.257 ADP + 0.0079397 apoprotein + Produced biomass + 0.0079397 Cobinamide + 0.0079397 5,6-Dimethylbenzimidazole + 45.354 H2O + 41.2491 phosphate + 0.1849 Diphosphate  (cytosol)

10. NADH dehydrogenase (demethylmenaquinone-8 & 0 protons), EC 1.6.5.3
   2-Demethylmenaquinone 8 + H+ + NADH => 2-Demethylmenaquinol 8 + NAD+  (cytosol)
   Genes: SC7_RS12830 or SC7_RS04155

11. Trimethylamine N-oxide reductase (demethylmenaquinol 8), EC 1.6.6.9
   2-Demethylmenaquinol 8 + H+ + Trimethylamine N-oxide => 2-Demethylmenaquinone 8 + H2O + trimethylamine  (cytosol)